# Metabolic pathways - Caenorhabditis briggsae (nematode) (part 7 of 8)
KEGG pathway cbr01100
Organism: Caenorhabditis briggsae (nematode) (Eukaryotes > Animals > other Ecdysozoa > Nematodes)
The steps and any description are KEGG's general ones. This genome's genes are matched to them by orthology.

Further reactions
Estrone <=> Estradiol-17beta. Estradiol-17beta + NAD+ <=> Estrone + NADH + H+ (R02352, EC 1.1.1.62). Catalysed by 17beta-estradiol 17-dehydrogenase / very-long-chain 3-oxoacyl-CoA reductase: Cbr-stdh-1 (CBG_11441), CBG_11442, Cbr-let-767 (CBG_19695); 17beta-estradiol 17-dehydrogenase / 3alpha(17beta)-hydroxysteroid dehydrogenase (NAD+) / 3-oxoacyl-[acyl-carrier protein] reductase alpha subunit: Cbr-dhs-11, Cbr-dhs-25.
Estriol <=> 16alpha-Hydroxyestrone. Estriol + NAD+ <=> 16alpha-Hydroxyestrone + NADH + H+ (R04681, EC 1.1.1.62). Catalysed by 17beta-estradiol 17-dehydrogenase / very-long-chain 3-oxoacyl-CoA reductase: Cbr-stdh-1, CBG_11442, Cbr-let-767; 17beta-estradiol 17-dehydrogenase / 3alpha(17beta)-hydroxysteroid dehydrogenase (NAD+) / 3-oxoacyl-[acyl-carrier protein] reductase alpha subunit: Cbr-dhs-11, Cbr-dhs-25.
Estriol <=> 16alpha-Hydroxyestrone. Estriol + NADP+ <=> 16alpha-Hydroxyestrone + NADPH + H+ (R04682, EC 1.1.1.62). Catalysed by 17beta-estradiol 17-dehydrogenase / very-long-chain 3-oxoacyl-CoA reductase: Cbr-stdh-1, CBG_11442, Cbr-let-767; 17beta-estradiol 17-dehydrogenase / 3alpha(17beta)-hydroxysteroid dehydrogenase (NAD+) / 3-oxoacyl-[acyl-carrier protein] reductase alpha subunit: Cbr-dhs-11, Cbr-dhs-25.
Estrone <=> Estradiol-17beta. Estradiol-17beta + NADP+ <=> Estrone + NADPH + H+ (R02353, EC 1.1.1.62). Catalysed by 17beta-estradiol 17-dehydrogenase / very-long-chain 3-oxoacyl-CoA reductase: Cbr-stdh-1, CBG_11442, Cbr-let-767; 17beta-estradiol 17-dehydrogenase / 3alpha(17beta)-hydroxysteroid dehydrogenase (NAD+) / 3-oxoacyl-[acyl-carrier protein] reductase alpha subunit: Cbr-dhs-11, Cbr-dhs-25.
Thymidine <=> dTMP. ATP + Thymidine <=> ADP + dTMP (R01567, EC 2.7.1.21). Catalysed by thymidine kinase: Cbr-thk-1 (CBG_04406).
Thymidine <=> dTMP. dTMP + H2O <=> Thymidine + Orthophosphate (R01569, EC 3.1.3.5, 3.1.3.89). Catalysed by 5'-nucleotidase: CBG_02038; 5'-deoxynucleotidase: CBG_01514.
HCO3- <=> CO2. HCO3- + H+ <=> CO2 + H2O (R10092, EC 4.2.1.1). Catalysed by carbonic anhydrase: Cbr-bca-2 (CBG_00424), Cbr-bca-1 (CBG_14861); carbonic anhydrase: Cbr-cah-5 (CBG_10955), Cbr-cah-6 (CBG_11989), Cbr-cah-3 (CBG_16360).
Starch <=> Dextrin. Starch <=> Dextrin + Maltose (R02112, EC 3.2.1.1). Catalysed by alpha-amylase: CBG_06741.
Maltodextrin <=> Maltose. Maltodextrin + H2O <=> Maltose (R11262, EC 3.2.1.1). Catalysed by alpha-amylase: CBG_06741.
Maltose <=> D-Glucose. Maltose + H2O <=> 2 D-Glucose (R00028, EC 3.2.1.20). Catalysed by alpha-glucosidase: CBG_21275.
6-Pyruvoyltetrahydropterin <=> 6-Lactoyl-5,6,7,8-tetrahydropterin. 6-Lactoyl-5,6,7,8-tetrahydropterin + NADP+ <=> 6-Pyruvoyltetrahydropterin + NADPH + H+ (R04285, EC 1.1.1.21). Catalysed by aldehyde reductase: CBG_20740.
Tetrahydrobiopterin <=> Dihydrobiopterin. Dihydrobiopterin + NADH + H+ <=> Tetrahydrobiopterin + NAD+ (R01793, EC 1.5.1.34). Catalysed by dihydropteridine reductase: Cbr-qdpr-1 (CBG_07035).
Tetrahydrobiopterin <=> Dihydrobiopterin. Dihydrobiopterin + NADPH + H+ <=> Tetrahydrobiopterin + NADP+ (R01794, EC 1.5.1.34). Catalysed by dihydropteridine reductase: Cbr-qdpr-1.
Tetrahydrobiopterin <=> 4a-Hydroxytetrahydrobiopterin. L-Phenylalanine + Tetrahydrobiopterin + Oxygen <=> L-Tyrosine + 4a-Hydroxytetrahydrobiopterin (R07211, EC 1.14.16.1). Catalysed by phenylalanine-4-hydroxylase: Cbr-pah-1.
4a-Hydroxytetrahydrobiopterin <=> Dihydrobiopterin. 4a-Hydroxytetrahydrobiopterin <=> Dihydrobiopterin + H2O (R04734, EC 4.2.1.96). Catalysed by 4a-hydroxytetrahydrobiopterin dehydratase: Cbr-pcbd-1 (CBG_03930).
Tetrahydrobiopterin <=> 4a-Hydroxytetrahydrobiopterin. L-Tyrosine + Tetrahydrobiopterin + Oxygen <=> 3,4-Dihydroxy-L-phenylalanine + 4a-Hydroxytetrahydrobiopterin (R07212, EC 1.14.16.2). Catalysed by tyrosine 3-monooxygenase: Cbr-cat-2.
Tetrahydrobiopterin <=> 4a-Hydroxytetrahydrobiopterin. L-Tryptophan + Tetrahydrobiopterin + Oxygen <=> 5-Hydroxy-L-tryptophan + 4a-Hydroxytetrahydrobiopterin (R07213, EC 1.14.16.4). Catalysed by tryptophan 5-monooxygenase: Cbr-tph-1.
Tetrahydrobiopterin <=> 6-(1'-Hydroxy-2'-oxopropyl)-tetrahydropterin. Tetrahydrobiopterin + NADP+ <=> 6-(1'-Hydroxy-2'-oxopropyl)-tetrahydropterin + NADPH + H+ (R11764, EC 1.1.1.21). Catalysed by aldehyde reductase: CBG_20740.
Tetrahydrobiopterin <=> 7,8-Dihydrobiopterin. Tetrahydrobiopterin + NADP+ <=> 7,8-Dihydrobiopterin + NADPH + H+ (R11765, EC 1.5.1.3). Catalysed by dihydrofolate reductase: CBG_12356.
Naringenin <=> Naringenin 7-O-beta-D-glucoside. Naringenin 7-O-beta-D-glucoside + H2O <=> Naringenin + beta-D-Glucose (R13081, EC 3.2.1.21). Catalysed by beta-glucosidase: Cbr-klo-2.
Very-long-chain acyl-CoA <=> Very-long-chain trans-2,3-dehydroacyl-CoA. Very-long-chain acyl-CoA + NADP+ <=> Very-long-chain trans-2,3-dehydroacyl-CoA + NADPH + H+ (R10828, EC 1.3.1.93). Catalysed by very-long-chain enoyl-CoA reductase: Cbr-art-1 (CBG_11196).
(S)-4-Hydroxymandelonitrile <=> Dhurrin. Dhurrin + H2O <=> (S)-4-Hydroxymandelonitrile + beta-D-Glucose (R10035, EC 3.2.1.21). Catalysed by beta-glucosidase: Cbr-klo-2.
Sphinganine <=> Sphinganine 1-phosphate. ATP + Sphinganine <=> ADP + Sphinganine 1-phosphate (R02976, EC 2.7.1.91). Catalysed by sphingosine kinase: Cbr-sphk-1.
Sphinganine 1-phosphate <=> Ethanolamine phosphate. Sphinganine 1-phosphate <=> Ethanolamine phosphate + Hexadecanal (R02464, EC 4.1.2.27). Catalysed by sphinganine-1-phosphate aldolase: Cbr-spl-1, Cbr-tag-38.
Ethanolamine phosphate <=> Acetaldehyde. Ethanolamine phosphate + H2O <=> Acetaldehyde + Ammonia + Orthophosphate (R00748, EC 4.2.3.2). Catalysed by ethanolamine-phosphate phospho-lyase: CBG_18478.
Sphinganine <=> Dihydroceramide. Dihydroceramide + H2O <=> Fatty acid + Sphinganine (R06518, EC 3.5.1.23). Catalysed by acid ceramidase: CBG_00863, Cbr-asah-1, CBG_15382.
Sphinganine <=> Sphinganine 1-phosphate. Sphinganine 1-phosphate + H2O <=> Sphinganine + Orthophosphate (R06520, EC 3.1.3.4). Catalysed by phospholipid phosphatase: CBG_02670, CBG_04521, CBG_04527, CBG_18435.
Phytosphingosine <=> Phytoceramide. Phytoceramide + H2O <=> Fatty acid + Phytosphingosine (R06528, EC 3.5.1.23). Catalysed by acid ceramidase: CBG_00863, Cbr-asah-1, CBG_15382.
N-Acylsphingosine <=> Ceramide 1-phosphate. ATP + N-Acylsphingosine <=> ADP + Ceramide 1-phosphate (R01495, EC 2.7.1.138). Catalysed by ceramide kinase: CBG_12724.
N-Acylsphingosine <=> Sphingosine. Acyl-CoA + Sphingosine <=> CoA + N-Acylsphingosine (R01496, EC 2.3.1.291, 2.3.1.299). Catalysed by sphingoid base N-stearoyltransferase: Cbr-lagr-1; sphingoid base N-palmitoyltransferase: Cbr-hyl-2, Cbr-hyl-1.
Sphingosine <=> Sphingosine 1-phosphate. Sphingosine 1-phosphate + H2O <=> Sphingosine + Orthophosphate (R06521, EC 3.1.3.4). Catalysed by phospholipid phosphatase: CBG_02670, CBG_04521, CBG_04527, CBG_18435.
N-Acylsphingosine <=> Glucosylceramide. Glucosylceramide + H2O <=> D-Glucose + N-Acylsphingosine (R01498, EC 3.2.1.45). Catalysed by glucosylceramidase: CBG_00434, CBG_17050, CBG_17056, CBG_19964; non-lysosomal glucosylceramidase: CBG_08749, CBG_10433.
N-Acylsphingosine <=> Sphingomyelin. Sphingomyelin + H2O <=> N-Acylsphingosine + Choline phosphate (R02541, EC 3.1.4.12). Catalysed by sphingomyelin phosphodiesterase: Cbr-asm-3 (CBG_01606), Cbr-asm-1 (CBG_11183), Cbr-asm-2 (CBG_17365); sphingomyelin phosphodiesterase 2: CBG_23668; sphingomyelin phosphodiesterase 4: CBG_12510.
N-Acylsphingosine <=> Ceramide 1-phosphate. Ceramide 1-phosphate + H2O <=> N-Acylsphingosine + Orthophosphate (R06522, EC 3.1.3.4). Catalysed by phospholipid phosphatase: CBG_02670, CBG_04521, CBG_04527, CBG_18435.
N-Acylsphingosine <=> Sphingomyelin. N-Acylsphingosine + Phosphatidylcholine <=> Sphingomyelin + 1,2-Diacyl-sn-glycerol (R08969, EC 2.7.8.27). Catalysed by sphingomyelin synthase / ceramide phosphoethanolamine synthase / phosphatidylethanolamine phospholipase C: Cbr-sms-1 (CBG_06147), Cbr-sms-2 (CBG_08086), Cbr-sms-3 (CBG_11695).
S-(Hydroxymethyl)glutathione <=> S-Formylglutathione. S-(Hydroxymethyl)glutathione + NAD+ <=> S-Formylglutathione + NADH + H+ (R06983, EC 1.1.1.284). Catalysed by S-(hydroxymethyl)glutathione dehydrogenase / alcohol dehydrogenase: CBG_17892.
S-Formylglutathione <=> Formate. S-Formylglutathione + H2O <=> Formate + Glutathione (R00527, EC 3.1.2.12). Catalysed by S-formylglutathione hydrolase: CBG_08020.
(GlcNAc)2 (Man)5 (Asn)1 <=> (GlcNAc)3 (Man)5 (Asn)1. UDP-N-acetyl-D-glucosamine + G00012 <=> UDP + G00013 (R05983, EC 2.4.1.101). Catalysed by alpha-1,3-mannosyl-glycoprotein beta-1,2-N-acetylglucosaminyltransferase: Cbr-gly-14 (CBG_09783), Cbr-gly-13 (CBG_16168), Cbr-gly-12 (CBG_16700).
(GalNAc)2 (GlcA)1 (S)2 <=> DWA-2. G12336 + H2O <=> DWA-2 + N-Acetylgalactosamine 4-sulfate (R07825, EC 3.2.1.35). Catalysed by hyaluronoglucosaminidase: Cbr-chhy-1.
Molybdoenzyme molybdenum cofactor <=> Thio-molybdenum cofactor. Molybdoenzyme molybdenum cofactor + L-Cysteine + Reduced acceptor + H+ <=> Thio-molybdenum cofactor + L-Alanine + H2O + Acceptor (R11583, EC 2.8.1.9). Catalysed by molybdenum cofactor sulfurtransferase: Cbr-mocs-1 (CBG_07703).
gamma-L-Glutamyl-L-cysteine <=> 5-Oxoproline + L-Cysteine (R02743, EC 4.3.2.9). Catalysed by gamma-glutamylcyclotransferase: CBG_11175.
5-Oxoproline <=> L-Glutamate. ATP + 5-Oxoproline + 2 H2O <=> ADP + Orthophosphate + L-Glutamate (R00251, EC 3.5.2.9). Catalysed by 5-oxoprolinase (ATP-hydrolysing): CBG_16813.
Propanoate <=> Propanoyl-CoA. ATP + Propanoate + CoA <=> AMP + Diphosphate + Propanoyl-CoA (R00925, EC 6.2.1.1). Catalysed by acetyl-CoA synthetase: CBG_03613.
D-Tagatose 6-phosphate <=> D-Tagatose 1,6-bisphosphate. D-Tagatose 6-phosphate + ATP <=> D-Tagatose 1,6-bisphosphate + ADP (R03236, EC 2.7.1.11). Catalysed by 6-phosphofructokinase 1: CBG_02020, CBG_19122.
D-Tagatose 6-phosphate <=> D-Tagatose 1,6-bisphosphate. CTP + D-Tagatose 6-phosphate <=> CDP + D-Tagatose 1,6-bisphosphate (R03237, EC 2.7.1.11). Catalysed by 6-phosphofructokinase 1: CBG_02020, CBG_19122.
D-Tagatose 6-phosphate <=> D-Tagatose 1,6-bisphosphate. UTP + D-Tagatose 6-phosphate <=> UDP + D-Tagatose 1,6-bisphosphate (R03238, EC 2.7.1.11). Catalysed by 6-phosphofructokinase 1: CBG_02020, CBG_19122.
D-Tagatose 6-phosphate <=> D-Tagatose 1,6-bisphosphate. ITP + D-Tagatose 6-phosphate <=> IDP + D-Tagatose 1,6-bisphosphate (R03239, EC 2.7.1.11). Catalysed by 6-phosphofructokinase 1: CBG_02020, CBG_19122.
D-myo-Inositol 1,4,5-trisphosphate <=> 1D-myo-Inositol 1,4-bisphosphate. D-myo-Inositol 1,4,5-trisphosphate + H2O <=> 1D-myo-Inositol 1,4-bisphosphate + Orthophosphate (R03394, EC 3.1.3.56). Catalysed by inositol polyphosphate 5-phosphatase INPP5A: Cbr-ipp-5.
myo-Inositol 4-phosphate <=> myo-Inositol. myo-Inositol 4-phosphate + H2O <=> myo-Inositol + Orthophosphate (R01186, EC 3.1.3.25). Catalysed by myo-inositol-1(or 4)-monophosphatase: Cbr-ttx-7.
D-myo-Inositol 1,4,5-trisphosphate <=> 1D-myo-Inositol 1,4,5,6-tetrakisphosphate. ATP + D-myo-Inositol 1,4,5-trisphosphate <=> ADP + 1D-myo-Inositol 1,4,5,6-tetrakisphosphate (R05800, EC 2.7.1.151). Catalysed by inositol-polyphosphate multikinase: CBG_13522.
1D-myo-Inositol 1,4,5,6-tetrakisphosphate <=> 1D-myo-Inositol 1,3,4,5,6-pentakisphosphate. ATP + 1D-myo-Inositol 1,4,5,6-tetrakisphosphate <=> ADP + 1D-myo-Inositol 1,3,4,5,6-pentakisphosphate (R05801, EC 2.7.1.151). Catalysed by inositol-polyphosphate multikinase: CBG_13522.
4-Aminobutyraldehyde <=> 4-Aminobutanoate. 4-Aminobutyraldehyde + NADP+ + H2O <=> 4-Aminobutanoate + NADPH + H+ (R01986, EC 1.2.1.3). Catalysed by aldehyde dehydrogenase (NAD+): Cbr-alh-4, Cbr-alh-1; aldehyde dehydrogenase family 9 member A1: Cbr-alh-12, Cbr-alh-11; aldehyde dehydrogenase family 7 member A1: Cbr-alh-9.
4-Aminobutyraldehyde <=> 4-Aminobutanoate. 4-Aminobutyraldehyde + NAD+ + H2O <=> 4-Aminobutanoate + NADH + H+ (R02549, EC 1.2.1.3). Catalysed by aldehyde dehydrogenase (NAD+): Cbr-alh-4, Cbr-alh-1; aldehyde dehydrogenase family 9 member A1: Cbr-alh-12, Cbr-alh-11; aldehyde dehydrogenase family 7 member A1: Cbr-alh-9.
5-Hydroxy-N-formylkynurenine <=> 5-Hydroxykynurenine. 5-Hydroxy-N-formylkynurenine + H2O <=> 5-Hydroxykynurenine + Formate (R04911, EC 3.5.1.9). Catalysed by arylformamidase: CBG_05817.
3,4-Dihydroxymandelaldehyde <=> 3,4-Dihydroxyphenylethyleneglycol. 3,4-Dihydroxyphenylethyleneglycol + NAD+ <=> 3,4-Dihydroxymandelaldehyde + NADH + H+ (R04880, EC 1.1.1.1). Catalysed by S-(hydroxymethyl)glutathione dehydrogenase / alcohol dehydrogenase: CBG_17892; alcohol dehydrogenase, propanol-preferring: CBG_23238, Cbr-sodh-1.
L-Glutamate 5-semialdehyde <=> L-Glutamate. L-Glutamate 5-semialdehyde + NAD+ + H2O <=> L-Glutamate + NADH + H+ (R00245, EC 1.2.1.88). Catalysed by 1-pyrroline-5-carboxylate dehydrogenase: Cbr-alh-6.
3'-Phosphoadenylyl sulfate <=> Adenylyl sulfate. 3'-Phosphoadenylyl sulfate + H2O <=> Adenylyl sulfate + Orthophosphate (R00508, EC 3.1.3.7). Catalysed by 3'(2'), 5'-bisphosphate nucleotidase: Cbr-tag-231 (CBG_03681); Golgi-resident PAP phosphatase: CBG_13639.
D-Galactose <=> Galactitol. D-Galactose + NADH + H+ <=> Galactitol + NAD+ (R01093, EC 1.1.1.21). Catalysed by aldehyde reductase: CBG_20740.
D-Galactose <=> Galactitol. D-Galactose + NADPH + H+ <=> Galactitol + NADP+ (R01095, EC 1.1.1.21). Catalysed by aldehyde reductase: CBG_20740.
Lactose <=> alpha-D-Glucose + D-Galactose. Lactose + H2O <=> alpha-D-Glucose + D-Galactose (R01678, EC 3.2.1.23). Catalysed by beta-galactosidase: CBG_23139.
1-Alkyl-2-acylglycerol <=> 1-Alkyl-2-acylglycerophosphoethanolamine. CDP-ethanolamine + 1-Alkyl-2-acylglycerol <=> CMP + 1-Alkyl-2-acylglycerophosphoethanolamine (R06364, EC 2.7.8.1). Catalysed by ethanolaminephosphotransferase: CBG_03950.
sn-Glycerol 3-phosphate <=> Glycerone phosphate. sn-Glycerol 3-phosphate + NAD+ <=> Glycerone phosphate + NADH + H+ (R00842, EC 1.1.1.8). Catalysed by glycerol-3-phosphate dehydrogenase (NAD+): Cbr-gpdh-2 (CBG_09958), Cbr-gpdh-1 (CBG_18871).
sn-Glycerol 3-phosphate <=> Glycerol. ATP + Glycerol <=> ADP + sn-Glycerol 3-phosphate (R00847, EC 2.7.1.30). Catalysed by glycerol kinase: CBG_18455.
sn-Glycerol 3-phosphate <=> Glycerone phosphate. sn-Glycerol 3-phosphate + FAD <=> Glycerone phosphate + FADH2 (R00848, EC 1.1.5.3). Catalysed by glycerol-3-phosphate dehydrogenase: CBG_11896.
Acylglycerone phosphate <=> O-Alkylglycerone phosphate. Acylglycerone phosphate + Long-chain alcohol <=> O-Alkylglycerone phosphate + Long-chain acid anion (R04311, EC 2.5.1.26). Catalysed by alkyldihydroxyacetonephosphate synthase: Cbr-ads-1 (CBG_15716).
1-Organyl-2-lyso-sn-glycero-3-phosphocholine <=> 1-Radyl-2-acyl-sn-glycero-3-phosphocholine. 1-Radyl-2-acyl-sn-glycero-3-phosphocholine + H2O <=> 1-Organyl-2-lyso-sn-glycero-3-phosphocholine + Carboxylate (R07387, EC 3.1.1.4). Catalysed by secretory phospholipase A2: CBG_02732; calcium-independent phospholipase A2: CBG_01902, CBG_05582.
2-Acetyl-1-alkyl-sn-glycero-3-phosphocholine <=> 1-Organyl-2-lyso-sn-glycero-3-phosphocholine. 2-Acetyl-1-alkyl-sn-glycero-3-phosphocholine + H2O <=> 1-Organyl-2-lyso-sn-glycero-3-phosphocholine + Acetate (R04452, EC 3.1.1.47). Catalysed by platelet-activating factor acetylhydrolase: CBG_10776, Cbr-paf-2 (CBG_14389); platelet-activating factor acetylhydrolase IB subunit alpha: Cbr-lis-1 (CBG_21225).
1,2-Diacyl-sn-glycerol <=> Phosphatidate. ATP + 1,2-Diacyl-sn-glycerol <=> ADP + Phosphatidate (R02240, EC 2.7.1.107). Catalysed by diacylglycerol kinase (ATP): Cbr-dgk-5 (CBG_02659), Cbr-dgk-4 (CBG_03505), Cbr-dgk-3 (CBG_06804), Cbr-dgk-1 (CBG_08078), Cbr-dgk-2 (CBG_14478).
N-Acetyl-D-glucosamine 6-phosphate <=> D-Glucosamine 6-phosphate. N-Acetyl-D-glucosamine 6-phosphate + H2O <=> D-Glucosamine 6-phosphate + Acetate (R02059, EC 3.5.1.25). Catalysed by N-acetylglucosamine-6-phosphate deacetylase: CBG_06850.
cis-4-Hydroxy-D-proline <=> 1-Pyrroline-4-hydroxy-2-carboxylate. cis-4-Hydroxy-D-proline + Oxygen <=> 1-Pyrroline-4-hydroxy-2-carboxylate + Hydrogen peroxide (R04221, EC 1.4.3.3). Catalysed by D-amino-acid oxidase: Cbr-daao-1.
3-(Methylthio)propanoate <=> 1,2-Dihydroxy-5-(methylthio)pent-1-en-3-one. 1,2-Dihydroxy-5-(methylthio)pent-1-en-3-one + Oxygen <=> 3-(Methylthio)propanoate + Formate + CO (R07363, EC 1.13.11.53). Catalysed by 1,2-dihydroxy-3-keto-5-methylthiopentene dioxygenase: CBG_00142, CBG_06970, CBG_13458.
Phytic acid <=> 1-Diphosinositol pentakisphosphate. ATP + Phytic acid <=> ADP + 1-Diphosinositol pentakisphosphate (R05799, EC 2.7.4.24). Catalysed by inositol-hexakisphosphate/diphosphoinositol-pentakisphosphate 1-kinase: CBG_14896.
1-Diphosinositol pentakisphosphate <=> 1D-myo-Inositol 1,5-bis(diphosphate) 2,3,4,6-tetrakisphosphate. ATP + 1-Diphosinositol pentakisphosphate <=> ADP + 1D-myo-Inositol 1,5-bis(diphosphate) 2,3,4,6-tetrakisphosphate (R10548, EC 2.7.4.21). Catalysed by inositol-hexakisphosphate 5-kinase: CBG_24497.
Phytic acid <=> 5-PP-InsP5. ATP + Phytic acid <=> ADP + 5-PP-InsP5 (R09087, EC 2.7.4.21). Catalysed by inositol-hexakisphosphate 5-kinase: CBG_24497.
5-PP-InsP5 <=> 1D-myo-Inositol 1,5-bis(diphosphate) 2,3,4,6-tetrakisphosphate. ATP + 5-PP-InsP5 <=> ADP + 1D-myo-Inositol 1,5-bis(diphosphate) 2,3,4,6-tetrakisphosphate (R08964, EC 2.7.4.24). Catalysed by inositol-hexakisphosphate/diphosphoinositol-pentakisphosphate 1-kinase: CBG_14896.
1-Acylglycerol <=> 1-Acyl-sn-glycerol 3-phosphate. ATP + 1-Acylglycerol <=> ADP + 1-Acyl-sn-glycerol 3-phosphate (R02757, EC 2.7.1.94). Catalysed by acylglycerol kinase: CBG_26736.
1-Acylglycerol <=> 1,2-Diacyl-sn-glycerol. Acyl-CoA + 1-Acylglycerol <=> CoA + 1,2-Diacyl-sn-glycerol (R03755, EC 2.3.1.22). Catalysed by 2-acylglycerol O-acyltransferase 2: Cbr-dgtr-1 (CBG_18949); 2-acylglycerol O-acyltransferase 1: CBG_19252.
1-Acylglycerol <=> 1,2-Diacyl-sn-glycerol. 2,3-Dehydroacyl-CoA + 1-Acylglycerol <=> CoA + 1,2-Diacyl-sn-glycerol (R03756, EC 2.3.1.22). Catalysed by 2-acylglycerol O-acyltransferase 2: Cbr-dgtr-1; 2-acylglycerol O-acyltransferase 1: CBG_19252.
Globotriaosylceramide <=> Globoside. H2O + Globoside <=> N-Acetyl-D-galactosamine + Globotriaosylceramide (R05963, EC 3.2.1.52). Catalysed by hexosaminidase: Cbr-hex-1.
GM2 <=> GM1. GM1 + H2O <=> GM2 + D-Galactose (R06010, EC 3.2.1.23). Catalysed by beta-galactosidase: CBG_23139.
GM3 <=> GM2. GM2 + H2O <=> GM3 + N-Acetyl-D-galactosamine (R06004, EC 3.2.1.52). Catalysed by hexosaminidase: Cbr-hex-1.
Phosphatidylethanolamine <=> Phosphatidate. Phosphatidylethanolamine + H2O <=> Ethanolamine + Phosphatidate (R02051, EC 3.1.4.4). Catalysed by phospholipase D1/2: Cbr-pld-1; phospholipase D3/4: CBG_09383, CBG_19099.
CDP-diacylglycerol <=> Phosphatidylglycerophosphate. CDP-diacylglycerol + sn-Glycerol 3-phosphate <=> CMP + Phosphatidylglycerophosphate (R01801, EC 2.7.8.5). Catalysed by CDP-diacylglycerol---glycerol-3-phosphate 3-phosphatidyltransferase: Cbr-pgs-1 (CBG_03912).
CDP-diacylglycerol + Phosphatidylglycerol <=> Cardiolipin. Phosphatidylglycerol + CDP-diacylglycerol <=> Cardiolipin + CMP (R02030, EC 2.7.8.41). Catalysed by cardiolipin synthase (CMP-forming): Cbr-crls-1 (CBG_15172).
D-Glucose 6-phosphate <=> D-Glucose. ATP + D-Glucose <=> ADP + D-Glucose 6-phosphate (R00299, EC 2.7.1.1). Catalysed by hexokinase: CBG_19465.
D-Glucose 6-phosphate <=> D-Fructose 6-phosphate (R00771, EC 5.3.1.9). Catalysed by glucose-6-phosphate isomerase: Cbr-gpi-1.
D-Glucose 6-phosphate <=> 1D-myo-Inositol 3-phosphate (R07324, EC 5.5.1.4). Catalysed by myo-inositol-1-phosphate synthase: Cbr-inos-1 (CBG_03142).
D-Ornithine <=> 5-Amino-2-oxopentanoic acid. D-Ornithine + H2O + Oxygen <=> 5-Amino-2-oxopentanoic acid + Ammonia + Hydrogen peroxide (R02457, EC 1.4.3.3). Catalysed by D-amino-acid oxidase: Cbr-daao-1.
Lactosylceramide <=> Glucosylceramide. Lactosylceramide + H2O <=> Glucosylceramide + D-Galactose (R03355, EC 3.2.1.23). Catalysed by beta-galactosidase: CBG_23139.
Lactosylceramide sulfate <=> Gangliotriaosylceramide-II3 sulfate. Gangliotriaosylceramide-II3 sulfate + H2O <=> Lactosylceramide sulfate + N-Acetyl-D-galactosamine (R12963, EC 3.2.1.52). Catalysed by hexosaminidase: Cbr-hex-1.
Glutathione <=> Cys-Gly. Glutathione + H2O <=> Cys-Gly + L-Glutamate (R00494, EC 3.4.19.13). Catalysed by gamma-glutamyltranspeptidase / glutathione hydrolase: CBG_13651; gamma-glutamyltranspeptidase / glutathione hydrolase / leukotriene-C4 hydrolase: CBG_05566, CBG_19133, CBG_22061.
Cys-Gly <=> Glycine + L-Cysteine. Cys-Gly + H2O <=> L-Cysteine + Glycine (R00899, EC 3.4.11.1, 3.4.11.2). Catalysed by leucyl aminopeptidase: Cbr-lap-2 (CBG_09450); aminopeptidase N: CBG_09515.
Glutathione <=> (5-L-Glutamyl)-L-amino acid. Glutathione + L-Amino acid <=> Cys-Gly + (5-L-Glutamyl)-L-amino acid (R01262, EC 2.3.2.2). Catalysed by gamma-glutamyltranspeptidase / glutathione hydrolase: CBG_13651; gamma-glutamyltranspeptidase / glutathione hydrolase / leukotriene-C4 hydrolase: CBG_05566, CBG_19133, CBG_22061.
(5-L-Glutamyl)-L-amino acid <=> 5-Oxoproline. (5-L-Glutamyl)-L-amino acid <=> 5-Oxoproline + L-Amino acid (R03749, EC 4.3.2.9). Catalysed by gamma-glutamylcyclotransferase: CBG_11175.
Glutathione <=> R-S-Glutathione. RX + Glutathione <=> Halide + R-S-Glutathione (R03522, EC 2.5.1.18). Catalysed by glutathione S-transferase: Cbr-gst-36 (CBG_01908), Cbr-gst-6.1 (CBG_02264), CBG_02265, Cbr-gst-9 (CBG_02268), Cbr-gst-3 (CBG_03411), CBG_03451, Cbr-gst-4 (CBG_03452), CBG_03453, CBG_04233, CBG_06384, Cbr-gsto-1.1 (CBG_12292), Cbr-gsto-1.2 (CBG_12295), Cbr-gsto-2 (CBG_18105), Cbr-gst-5 (CBG_20632), Cbr-gst-39 (CBG_20648), Cbr-gst-24 (CBG_20670), Cbr-gst-20 (CBG_20671), Cbr-gst-38 (CBG_22850), Cbr-gst-6.2 (CBG_24808), Cbr-gst-7 (CBG_24809); prostaglandin-H2 D-isomerase / glutathione transferase: Cbr-gst-30 (CBG_02278), Cbr-gst-11 (CBG_14247), Cbr-gst-33 (CBG_22411); glutathione S-transferase kappa 1: CBG_05816, CBG_10410; glutathione S-transferase P: Cbr-gst-10.2 (CBG_01286), Cbr-gst-10.1 (CBG_01287), CBG_01288, Cbr-gst-1 (CBG_06825).
R-S-Glutathione <=> R-S-Cysteinylglycine. R-S-Glutathione + H2O <=> R-S-Cysteinylglycine + L-Glutamate (R03916, EC 2.3.2.2). Catalysed by gamma-glutamyltranspeptidase / glutathione hydrolase: CBG_13651; gamma-glutamyltranspeptidase / glutathione hydrolase / leukotriene-C4 hydrolase: CBG_05566, CBG_19133, CBG_22061.
R-S-Cysteinylglycine <=> S-Substituted L-cysteine. R-S-Cysteinylglycine + H2O <=> S-Substituted L-cysteine + Glycine (R04951, EC 3.4.11.1, 3.4.11.2). Catalysed by leucyl aminopeptidase: Cbr-lap-2; aminopeptidase N: CBG_09515.
Glutathione disulfide <=> Glutathione. 2 Glutathione + NADP+ <=> Glutathione disulfide + NADPH + H+ (R00115, EC 1.8.1.7). Catalysed by glutathione reductase (NADPH): Cbr-gsr-1 (CBG_09773).
Glutathione <=> 5-Oxoproline + Cys-Gly. Glutathione <=> Cys-Gly + 5-Oxoproline (R11861, EC 4.3.2.7). Catalysed by glutathione-specific gamma-glutamylcyclotransferase: CBG_17874.
Glutathione disulfide <=> Glutathione. Hydrogen peroxide + 2 Glutathione <=> Glutathione disulfide + 2 H2O (R00274, EC 1.11.1.9). Catalysed by glutathione peroxidase: CBG_03799, CBG_16080, CBG_16081, CBG_16797, CBG_20879.
Glutathione disulfide <=> Glutathione. Insulin + 2 Glutathione <=> Reduced insulin + Glutathione disulfide (R02824, EC 1.8.4.2). Catalysed by protein-disulfide reductase (glutathione): CBG_20924.
Glutathione disulfide <=> Glutathione. Protein dithiol + Glutathione disulfide <=> Protein disulfide + 2 Glutathione (R03915, EC 1.8.4.2). Catalysed by protein-disulfide reductase (glutathione): CBG_20924.
nLc5Cer <=> nLc6Cer. UDP-D-galactose + nLc5Cer <=> UDP + nLc6Cer (R06033, EC 2.4.1.-). Catalysed by beta-1,4-galactosyltransferase 3: Cbr-bre-4.
Nitrile <=> Ammonia. Nitrile + 2 H2O <=> Carboxylate + Ammonia (R00540, EC 3.5.5.1). Catalysed by nitrilase: Cbr-nit-1.
L-Asparagine <=> L-Aspartate. ATP + L-Aspartate + L-Glutamine + H2O <=> AMP + Diphosphate + L-Asparagine + L-Glutamate (R00578, EC 6.3.5.4). Catalysed by asparagine synthase (glutamine-hydrolysing): Cbr-asns-1 (CBG_01494), Cbr-asns-2 (CBG_15441).
IDP <=> IMP. IDP + H2O <=> IMP + Orthophosphate (R00961, EC 3.6.1.6). Catalysed by ectonucleoside triphosphate diphosphohydrolase 5/6: Cbr-uda-1; soluble calcium-activated nucleotidase 1: CBG_14198, CBG_16731; ectonucleoside triphosphate diphosphohydrolase 4: Cbr-mig-23.
ITP <=> IMP. ITP + H2O <=> IMP + Diphosphate (R00720, EC 3.6.1.66). Catalysed by XTP/dITP diphosphohydrolase: Cbr-hap-1.
ITP <=> IDP. ATP + IDP <=> ADP + ITP (R00722, EC 2.7.4.6). Catalysed by nucleoside-diphosphate kinase: Cbr-ndk-1, CBG_05895.
Ethanol <=> Acetaldehyde. Ethanol + NAD+ <=> Acetaldehyde + NADH + H+ (R00754, EC 1.1.1.1). Catalysed by S-(hydroxymethyl)glutathione dehydrogenase / alcohol dehydrogenase: CBG_17892; alcohol dehydrogenase, propanol-preferring: CBG_23238, Cbr-sodh-1.
D-Sorbitol <=> D-Fructose. D-Sorbitol + NAD+ <=> D-Fructose + NADH + H+ (R00875, EC 1.1.1.14). Catalysed by L-iditol 2-dehydrogenase: CBG_08605, CBG_08607.
P1,P4-Bis(5'-uridyl) tetraphosphate <=> UTP. P1,P4-Bis(5'-uridyl) tetraphosphate + H2O <=> UTP + UMP (R00969, EC 3.6.1.17). Catalysed by bis(5'-nucleosidyl)-tetraphosphatase: Cbr-ndx-4.
Dolichyl phosphate D-mannose <=> GDP-mannose + Dolichyl phosphate. GDP-mannose + Dolichyl phosphate <=> GDP + Dolichyl phosphate D-mannose (R01009, EC 2.4.1.83). Catalysed by dolichol-phosphate mannosyltransferase: Cbr-dpm-1 (CBG_13497); dolichol-phosphate mannosyltransferase subunit 3: Cbr-dpm-3 (CBG_03325).
D-Ribose <=> D-Ribose 5-phosphate. ATP + D-Ribose <=> ADP + D-Ribose 5-phosphate (R01051, EC 2.7.1.15). Catalysed by ribokinase: CBG_02845.
ADP-ribose <=> D-Ribose 5-phosphate. ADP-ribose + H2O <=> AMP + D-Ribose 5-phosphate (R01054, EC 3.6.1.13). Catalysed by ADP-ribose diphosphatase: Cbr-ndx-6 (CBG_02384).
P1,P4-Bis(5'-guanosyl) tetraphosphate <=> GTP. P1,P4-Bis(5'-guanosyl) tetraphosphate + H2O <=> GTP + GMP (R01232, EC 3.6.1.17). Catalysed by bis(5'-nucleosidyl)-tetraphosphatase: Cbr-ndx-4.
Acyl-[acyl-carrier protein] <=> trans-2,3-Dehydroacyl-[acyl-carrier protein]. Acyl-[acyl-carrier protein] + NADP+ <=> trans-2,3-Dehydroacyl-[acyl-carrier protein] + NADPH + H+ (R01404, EC 1.3.1.-). Catalysed by fatty acid synthase, animal type: Cbr-fasn-1; mitochondrial enoyl-[acyl-carrier protein] reductase / trans-2-enoyl-CoA reductase: CBG_02813, Cbr-mecr-1, CBG_18225.
D-Xylose <=> Xylitol. Xylitol + NADP+ <=> D-Xylose + NADPH + H+ (R01431, EC 1.1.1.21). Catalysed by aldehyde reductase: CBG_20740.
Cob(I)alamin <=> Cobamide coenzyme. ATP + Cob(I)alamin <=> Triphosphate + Cobamide coenzyme (R01492, EC 2.5.1.17). Catalysed by cob(I)alamin adenosyltransferase: Cbr-mmab-1.
Deoxycytidine <=> dCMP. dCMP + H2O <=> Deoxycytidine + Orthophosphate (R01664, EC 3.1.3.5, 3.1.3.89). Catalysed by 5'-nucleotidase: CBG_02038; 5'-deoxynucleotidase: CBG_01514.
Pyridoxal <=> 4-Pyridoxate. Pyridoxal + Oxygen + H2O <=> 4-Pyridoxate + Hydrogen peroxide (R01709, EC 1.2.3.1). Catalysed by aldehyde oxidase: CBG_19218, CBG_19219.
Pyridoxal <=> Pyridoxamine. Pyridoxamine + H2O + Oxygen <=> Pyridoxal + Ammonia + Hydrogen peroxide (R01710, EC 1.4.3.5). Catalysed by pyridoxamine 5'-phosphate oxidase: CBG_14267, CBG_16488.
Pyridoxal <=> Pyridoxine. Pyridoxine + Oxygen <=> Pyridoxal + Hydrogen peroxide (R01711, EC 1.4.3.5). Catalysed by pyridoxamine 5'-phosphate oxidase: CBG_14267, CBG_16488.
(R)-S-Lactoylglutathione <=> (R)-Lactate. (R)-S-Lactoylglutathione + H2O <=> Glutathione + (R)-Lactate (R01736, EC 3.1.2.6). Catalysed by hydroxyacylglutathione hydrolase: CBG_21025.
D-Sorbitol <=> alpha-D-Glucose. D-Sorbitol + NADP+ <=> alpha-D-Glucose + NADPH + H+ (R01787, EC 1.1.1.21). Catalysed by aldehyde reductase: CBG_20740.
Sedoheptulose <=> Sedoheptulose 7-phosphate. ATP + Sedoheptulose <=> ADP + Sedoheptulose 7-phosphate (R01844, EC 2.7.1.14). Catalysed by sedoheptulokinase: CBG_18255.
D-Glucosamine <=> D-Glucosamine 6-phosphate. ATP + D-Glucosamine <=> ADP + D-Glucosamine 6-phosphate (R01961, EC 2.7.1.1). Catalysed by hexokinase: CBG_19465.
Imidazole-4-acetaldehyde <=> Imidazole-4-acetate. Imidazole-4-acetaldehyde + NAD+ + H2O <=> Imidazole-4-acetate + NADH + H+ (R04065, EC 1.2.1.3). Catalysed by aldehyde dehydrogenase (NAD+): Cbr-alh-4, Cbr-alh-1; aldehyde dehydrogenase family 9 member A1: Cbr-alh-12, Cbr-alh-11; aldehyde dehydrogenase family 7 member A1: Cbr-alh-9.
5alpha-Pregnane-3,20-dione <=> Progesterone. 5alpha-Pregnane-3,20-dione + NADP+ <=> Progesterone + NADPH + H+ (R02208, EC 1.3.1.22). Catalysed by 3-oxo-5-alpha-steroid 4-dehydrogenase 3 / polyprenol reductase: CBG_09584.
Arachidonate <=> Phosphatidylcholine. Phosphatidylcholine + H2O <=> 1-Acyl-sn-glycero-3-phosphocholine + Arachidonate (R01317, EC 3.1.1.4). Catalysed by secretory phospholipase A2: CBG_02732; calcium-independent phospholipase A2: CBG_01902, CBG_05582.
Prostaglandin D2 <=> Prostaglandin H2. Prostaglandin H2 <=> Prostaglandin D2 (R02266, EC 5.3.99.2). Catalysed by prostaglandin-H2 D-isomerase / glutathione transferase: Cbr-gst-30, Cbr-gst-11, Cbr-gst-33.
Nicotinamide-beta-riboside <=> Nicotinamide. Nicotinamide-beta-riboside + Orthophosphate <=> Nicotinamide + alpha-D-Ribose 1-phosphate (R02294, EC 2.4.2.1). Catalysed by purine-nucleoside phosphorylase: CBG_13501, CBG_16977.
Nicotinamide-beta-riboside <=> Nicotinamide D-ribonucleotide. Nicotinamide D-ribonucleotide + H2O <=> Nicotinamide-beta-riboside + Orthophosphate (R02323, EC 3.1.3.5). Catalysed by 5'-nucleotidase: CBG_02038.
Nicotinamide D-ribonucleotide <=> NAD+. NAD+ + H2O <=> AMP + Nicotinamide D-ribonucleotide (R00103, EC 3.6.1.22). Catalysed by NAD+ diphosphatase: Cbr-ndx-9.
Nicotinamide D-ribonucleotide <=> NAD+. ATP + Nicotinamide D-ribonucleotide <=> Diphosphate + NAD+ (R00137, EC 2.7.7.1, 2.7.7.18). Catalysed by nicotinamide mononucleotide adenylyltransferase: CBG_16194, CBG_19475, CBG_19480.
Bilirubin <=> Bilirubin beta-diglucuronide. 2 UDP-glucuronate + Bilirubin <=> 2 UDP + Bilirubin beta-diglucuronide (R02389, EC 2.4.1.17). Catalysed by glucuronosyltransferase: Cbr-ugt-50, Cbr-ugt-58, Cbr-ugt-23, CBG_08157, Cbr-ugt-59, Cbr-ugt-48, Cbr-ugt-46, CBG_17955, Cbr-ugt-62, CBG_23423, Cbr-ugt-56, CBG_27011.
Deoxycytidine <=> Deoxyuridine. Deoxycytidine + H2O <=> Deoxyuridine + Ammonia (R02485, EC 3.5.4.5). Catalysed by cytidine deaminase: Cbr-cdd-2, Cbr-cdd-1.
Deoxyuridine <=> dUMP. ATP + Deoxyuridine <=> ADP + dUMP (R02099, EC 2.7.1.21). Catalysed by thymidine kinase: Cbr-thk-1.
Deoxyuridine <=> dUMP. dUMP + H2O <=> Deoxyuridine + Orthophosphate (R02102, EC 3.1.3.5, 3.1.3.89). Catalysed by 5'-nucleotidase: CBG_02038; 5'-deoxynucleotidase: CBG_01514.
Deoxyuridine <=> Uracil. Deoxyuridine + Orthophosphate <=> Uracil + 2-Deoxy-D-ribose 1-phosphate (R02484, EC 2.4.2.3, 2.4.2.1). Catalysed by uridine phosphorylase: CBG_00006; purine-nucleoside phosphorylase: CBG_13501, CBG_16977.
